blankName (saracardoso/Metabolic_Models): Terpenoid backbone biosynthesis
Organism: Homo sapiens
10 reactions and 8 genes.

1. MAR01573, EC 2.3.3.10
   acetoacetyl-CoA + acetyl-CoA + H2O → CoA + H+ + HMG-CoA  (mitochondria)
   Genes: HMGCS2
   Evidence: PMID 11479731, 11087424, 11108725, 1358203, 7893153
   KEGG R01978; MetaNetX MNXR100660, MNXR107257

2. MAR06901, EC 2.5.1.91
   farnesyl-PP + 7 isopentenyl-pPP → all-trans-decaprenyl-diphosphate + 7 PPi  (cytosol)
   Genes: PDSS1 or PDSS2
   KEGG R09249; MetaNetX MNXR97778

3. MAR06903, EC 2.5.1.39
   4-hydroxybenzoate + all-trans-decaprenyl-diphosphate → 3-decaprenyl-4-hydroxybenzoate + PPi  (mitochondria)
   Genes: COQ2
   KEGG R07273; MetaNetX MNXR110956

4. MAR06904, EC 1.14.13.-
   3-decaprenyl-4-hydroxybenzoate + H+ + NADPH + O2 → 3,4-dihydroxy-5-all-trans-decaprenylbenzoate + H2O + NADP+  (mitochondria)
   Genes: COQ6 Closed in the default model.

5. MAR06905, EC 2.1.1.114
   3,4-dihydroxy-5-all-trans-decaprenylbenzoate + SAM → 3-methoxy-4-hydroxy-5-all-trans-decaprenylbenzoate + H+ + SAH  (mitochondria)
   Genes: COQ3

6. MAR06906, EC 4.1.1.-
   3-methoxy-4-hydroxy-5-all-trans-decaprenylbenzoate + H+ → 2-methoxy-6-(all-trans-decaprenyl)phenol + CO2  (mitochondria)

7. MAR06907, EC 1.14.13.-
   2-methoxy-6-(all-trans-decaprenyl)phenol + H+ + NADPH + O2 → 2-methoxy-6-all trans-decaprenyl-2-methoxy-1,4-benzoquinol + H2O + NADP+  (mitochondria)
   Genes: COQ6

8. MAR06908, EC 2.1.1.201
   2-methoxy-6-all trans-decaprenyl-2-methoxy-1,4-benzoquinol + SAM → 6-methoxy-3-methyl-2-all-trans-decaprenyl-1,4-benzoquinol + H+ + SAH  (mitochondria)
   Genes: COQ5

9. MAR06909, EC 1.14.-.-
   6-methoxy-3-methyl-2-all-trans-decaprenyl-1,4-benzoquinol + H+ + NADPH + O2 → 3-demethylubiquinol-10 + H2O + NADP+  (mitochondria)
   Genes: COQ7

10. MAR06910, EC 2.1.1.64
   3-demethylubiquinol-10 + SAM → H+ + SAH + ubiquinol  (mitochondria)
   Genes: COQ3
   MetaNetX MNXR122729

Genes: HMGCS2, PDSS1, PDSS2, COQ2, COQ6, COQ3, COQ5, COQ7